Pathway: Biosynthesis of secondary metabolites - Actinomyces gaoshouyii (part 2 of 2)
KEGG pathway actp01110
Organism: Actinomyces gaoshouyii (Prokaryotes > Bacteria > Actinomycetota > Actinomyces)
Derived from the reference map by orthology, which does not show that the pathway is active here.

## Further reactions
- Ultra-long-chain di-unsaturated trans-2-enoyl-[acyl-carrier protein] <=> Ultra-long-chain di-unsaturated acyl-[acyl-carrier protein]. Ultra-long-chain di-unsaturated acyl-[acyl-carrier protein] + NAD+ <=> Ultra-long-chain di-unsaturated trans-2-enoyl-[acyl-carrier protein] + NADH + H+ (R13273, EC 1.3.1.118). Catalysed by meromycolic acid enoyl-[acyl-carrier protein] reductase: B6G06_05275.
- Acetyl-CoA <=> Malonyl-CoA. ATP + Acetyl-CoA + HCO3- <=> ADP + Orthophosphate + Malonyl-CoA (R00742, EC 6.4.1.2). Catalysed by acetyl-CoA/propionyl-CoA/long-chain acyl-CoA carboxylase, biotin carboxylase, biotin carboxyl carrier protein: B6G06_04400.
- cis-beta-D-Glucosyl-2-hydroxycinnamate <=> cis-2-Hydroxycinnamate. cis-beta-D-Glucosyl-2-hydroxycinnamate + H2O <=> cis-2-Hydroxycinnamate + D-Glucose (R04998, EC 3.2.1.21). Catalysed by beta-glucosidase: B6G06_05780.
- Malonyl-CoA <=> Dodecanoyl-[acyl-carrier protein]. Malonyl-CoA + Acetyl-CoA <=> Dodecanoyl-[acyl-carrier protein] (R11671). Catalysed by 3-oxoacyl-[acyl-carrier protein] reductase: B6G06_08945.
- L-Aspartate <=> Oxaloacetate. L-Aspartate + 2-Oxoglutarate <=> Oxaloacetate + L-Glutamate (R00355, EC 2.6.1.1). Catalysed by aspartate aminotransferase: B6G06_01870.
- Phosphoenolpyruvate + Glycerone <=> Pyruvate + Glycerone phosphate (R01012, EC 2.7.1.121). Catalysed by phosphoenolpyruvate---glycerone phosphotransferase subunit DhaK: B6G06_01820.
- Glycerone phosphate <=> sn-Glycerol 1-phosphate. sn-Glycerol 1-phosphate + NAD+ <=> Glycerone phosphate + NADH + H+ (R05679, EC 1.1.1.261). Catalysed by glycerol-1-phosphate dehydrogenase [NAD(P)+]: B6G06_01715.
- Glycerone phosphate <=> sn-Glycerol 1-phosphate. sn-Glycerol 1-phosphate + NADP+ <=> Glycerone phosphate + NADPH + H+ (R05680, EC 1.1.1.261). Catalysed by glycerol-1-phosphate dehydrogenase [NAD(P)+]: B6G06_01715.
- Pyruvate <=> Phosphoenolpyruvate. ATP + Pyruvate <=> ADP + Phosphoenolpyruvate (R00200, EC 2.7.1.40). Catalysed by pyruvate kinase: B6G06_04875.
- Pyruvate <=> Acetyl-CoA. Pyruvate + CoA + NAD+ <=> Acetyl-CoA + CO2 + NADH + H+ (R00209, EC 1.2.1.104). Catalysed by pyruvate dehydrogenase E1 component: B6G06_03840; dihydrolipoyl dehydrogenase: B6G06_03980; pyruvate dehydrogenase E2 component (dihydrolipoyllysine-residue acetyltransferase): B6G06_03975.
- Oxaloacetate <=> Phosphoenolpyruvate. GTP + Oxaloacetate <=> GDP + Phosphoenolpyruvate + CO2 (R00431, EC 4.1.1.32). Catalysed by phosphoenolpyruvate carboxykinase (GTP): B6G06_08420.
- Oxaloacetate <=> Phosphoenolpyruvate. ITP + Oxaloacetate <=> IDP + Phosphoenolpyruvate + CO2 (R00726, EC 4.1.1.32). Catalysed by phosphoenolpyruvate carboxykinase (GTP): B6G06_08420.
- L-Tyrosine <=> 3-(4-Hydroxyphenyl)pyruvate. L-Tyrosine + 2-Oxoglutarate <=> 3-(4-Hydroxyphenyl)pyruvate + L-Glutamate (R00734, EC 2.6.1.1, 2.6.1.9). Catalysed by aspartate aminotransferase: B6G06_01870; histidinol-phosphate aminotransferase: B6G06_00165, B6G06_05535.
- Isopentenyl diphosphate + Geranyl diphosphate <=> 2-cis,6-trans-Farnesyl diphosphate. Geranyl diphosphate + Isopentenyl diphosphate <=> 2-cis,6-trans-Farnesyl diphosphate + Diphosphate (R08528, EC 2.5.1.68). Catalysed by short-chain Z-isoprenyl diphosphate synthase: B6G06_01310.
- Dimethylallyl diphosphate <=> tRNA containing 6-isopentenyladenosine. Dimethylallyl diphosphate + tRNA adenine <=> Diphosphate + tRNA containing 6-isopentenyladenosine (R01122, EC 2.5.1.75). Catalysed by tRNA dimethylallyltransferase: B6G06_03115.
- Dimethylallyl diphosphate <=> 1-Hydroxy-2-methyl-2-butenyl 4-diphosphate. Dimethylallyl diphosphate + 2 Oxidized ferredoxin + H2O <=> 1-Hydroxy-2-methyl-2-butenyl 4-diphosphate + 2 Reduced ferredoxin + 2 H+ (R08210, EC 1.17.7.4). Catalysed by 4-hydroxy-3-methylbut-2-en-1-yl diphosphate reductase: B6G06_01330.
- Menaquinone <=> Menaquinol. Menaquinone + H+ + NADH <=> Menaquinol + NAD+ (R02964, EC 1.6.5.2). Catalysed by NAD(P)H dehydrogenase (quinone): B6G06_04300.
- Phylloquinol <=> Phylloquinone. Phylloquinone + NADH + H+ <=> Phylloquinol + NAD+ (R03816, EC 1.6.5.2). Catalysed by NAD(P)H dehydrogenase (quinone): B6G06_04300.
- 2-Oxoglutarate <=> Succinyl-CoA. 2-Oxoglutarate + CoA + NAD+ <=> Succinyl-CoA + CO2 + NADH + H+ (R08549, EC 1.2.1.105). Catalysed by dihydrolipoyl dehydrogenase: B6G06_03980; multifunctional 2-oxoglutarate metabolism enzyme: B6G06_01980.
- L-Glutamate <=> L-Glutamyl 5-phosphate. ATP + L-Glutamate <=> ADP + L-Glutamyl 5-phosphate (R00239, EC 2.7.2.11). Catalysed by glutamate 5-kinase: B6G06_03370.
- L-Glutamate <=> N-Acetyl-L-glutamate. Acetyl-CoA + L-Glutamate <=> CoA + N-Acetyl-L-glutamate (R00259, EC 2.3.1.1). Catalysed by amino-acid N-acetyltransferase: B6G06_01730; glutamate N-acetyltransferase / amino-acid N-acetyltransferase: B6G06_03570.
- N-Acetyl-L-glutamate <=> N-Acetyl-L-glutamate 5-phosphate. ATP + N-Acetyl-L-glutamate <=> ADP + N-Acetyl-L-glutamate 5-phosphate (R02649, EC 2.7.2.8). Catalysed by acetylglutamate kinase: B6G06_03575.
- Uroporphyrinogen I <=> Coproporphyrinogen I. Uroporphyrinogen I <=> Coproporphyrinogen I + 4 CO2 (R04972, EC 4.1.1.37). Catalysed by uroporphyrinogen decarboxylase: B6G06_09550.
- Coproporphyrinogen III <=> Coproporphyrin III. Coproporphyrinogen III + 3 Oxygen <=> Coproporphyrin III + 3 Hydrogen peroxide (R04178, EC 1.3.3.15). Catalysed by protoporphyrinogen/coproporphyrinogen III oxidase: B6G06_09555.
- 3-Phospho-D-glycerate <=> 3-Phospho-D-glyceroyl phosphate. ATP + 3-Phospho-D-glycerate <=> ADP + 3-Phospho-D-glyceroyl phosphate (R01512, EC 2.7.2.3). Catalysed by phosphoglycerate kinase: B6G06_04705.
- 3-Phospho-D-glycerate <=> 3-Phosphonooxypyruvate. 3-Phospho-D-glycerate + NAD+ <=> 3-Phosphonooxypyruvate + NADH + H+ (R01513, EC 1.1.1.95). Catalysed by D-3-phosphoglycerate dehydrogenase / 2-oxoglutarate reductase: B6G06_09885.
- L-Serine <=> Pyruvate. L-Serine <=> Pyruvate + Ammonia (R00220, EC 4.3.1.19). Catalysed by threonine dehydratase: B6G06_01265.
- L-Serine <=> O-Phospho-L-serine. O-Phospho-L-serine + H2O <=> L-Serine + Orthophosphate (R00582, EC 3.1.3.3). Catalysed by phosphoserine phosphatase: B6G06_05260.
- O-Phospho-L-serine <=> 3-Phosphonooxypyruvate. O-Phospho-L-serine + 2-Oxoglutarate <=> 3-Phosphonooxypyruvate + L-Glutamate (R04173, EC 2.6.1.52). Catalysed by phosphoserine aminotransferase: B6G06_09890.
- L-Cystathionine <=> L-Homocysteine. L-Cystathionine + H2O <=> L-Homocysteine + Ammonia + Pyruvate (R01286, EC 4.4.1.13). Catalysed by cysteine-S-conjugate beta-lyase: B6G06_02975.
- 2-(2'-Methylthio)ethylmalic acid <=> 3-(2'-Methylthio)ethylmalic acid (R08620, EC 4.2.1.170). Catalysed by 3-isopropylmalate/(R)-2-methylmalate dehydratase large subunit: B6G06_03185.
- 2-Oxo-5-methylthiopentanoic acid <=> Homomethionine. 2-Oxo-5-methylthiopentanoic acid + L-Amino acid <=> Homomethionine + 2-Oxo acid (R08622, EC 2.6.1.-). Catalysed by branched-chain amino acid aminotransferase: B6G06_02625.
- L-Homocysteine <=> L-Methionine. 5-Methyltetrahydropteroyltri-L-glutamate + L-Homocysteine <=> Tetrahydropteroyltri-L-glutamate + L-Methionine (R04405, EC 2.1.1.14). Catalysed by 5-methyltetrahydropteroyltriglutamate--homocysteine methyltransferase: B6G06_05545, B6G06_08650.
- L-Homocysteine <=> L-Methionine. S-Methyl-L-methionine + L-Homocysteine <=> 2 L-Methionine (R11063, EC 2.1.1.10). Catalysed by homocysteine S-methyltransferase: B6G06_02925.
- D-Glycerate <=> 2-Phospho-D-glycerate. D-Glycerate + ATP <=> 2-Phospho-D-glycerate + ADP (R08572, EC 2.7.1.165). Catalysed by glycerate 2-kinase: B6G06_02245, B6G06_03765.
- 2-Phospho-D-glycerate <=> Phosphoenolpyruvate. 2-Phospho-D-glycerate <=> Phosphoenolpyruvate + H2O (R00658, EC 4.2.1.11). Catalysed by enolase 1/2/3: B6G06_01185.
- 2-Phospho-D-glycerate <=> 3-Phospho-D-glycerate (R01518, EC 5.4.2.11). Catalysed by 2,3-bisphosphoglycerate-dependent phosphoglycerate mutase: B6G06_08730; 2,3-bisphosphoglycerate-dependent phosphoglycerate mutase: B6G06_03910.
- Ammonia <=> Carbamoyl phosphate. ATP + Ammonia + HCO3- <=> ADP + Carbamoyl phosphate + H2O (R00150, EC 2.7.2.2). Catalysed by carbamate kinase: B6G06_08785.
- Ammonia <=> L-Glutamine. L-Glutamine + H2O <=> L-Glutamate + Ammonia (R00256, EC 3.5.1.2, 6.3.5.5). Catalysed by carbamoyl-phosphate synthase large subunit: carB; carbamoyl-phosphate synthase small subunit: B6G06_04320; phosphoribosylformylglycinamidine synthase subunit PurQ / glutaminase: B6G06_08390.
- L-Proline <=> (S)-1-Pyrroline-5-carboxylate. L-Proline + NAD+ <=> (S)-1-Pyrroline-5-carboxylate + NADH + H+ (R01248, EC 1.5.1.2). Catalysed by pyrroline-5-carboxylate reductase: B6G06_02420.
- L-Proline <=> (S)-1-Pyrroline-5-carboxylate. L-Proline + NADP+ <=> (S)-1-Pyrroline-5-carboxylate + NADPH + H+ (R01251, EC 1.5.1.2). Catalysed by pyrroline-5-carboxylate reductase: B6G06_02420.
- L-Proline <=> (S)-1-Pyrroline-5-carboxylate. L-Proline + Quinone <=> (S)-1-Pyrroline-5-carboxylate + Hydroquinone (R01253, EC 1.5.5.2). Catalysed by RHH-type transcriptional regulator, proline utilization regulon repressor / proline dehydrogenase / delta 1-pyrroline-5-carboxylate dehydrogenase: B6G06_05330.
- ATP + Glycerol <=> ADP + sn-Glycerol 3-phosphate (R00847, EC 2.7.1.30). Catalysed by glycerol kinase: B6G06_01670.
- Links sn-Glycerol 3-phosphate and Glycerol. sn-Glycerol 3-phosphate + H2O <=> Glycerol + Orthophosphate (R00841, EC 3.1.3.21). Catalysed by glycerol-1-phosphatase: B6G06_03640.
- Phosphatidate <=> CDP-diacylglycerol. CTP + Phosphatidate <=> Diphosphate + CDP-diacylglycerol (R01799, EC 2.7.7.41). Catalysed by phosphatidate cytidylyltransferase: B6G06_05880.
- Phosphatidate <=> 1-Acyl-sn-glycerol 3-phosphate. Phosphatidate + CoA <=> 1-Acyl-sn-glycerol 3-phosphate + Acyl-CoA (R02241, EC 2.3.1.51). Catalysed by 1-acyl-sn-glycerol-3-phosphate acyltransferase: B6G06_03200, B6G06_05185.
- 1,2-Diacyl-sn-glycerol <=> Phosphatidate. ATP + 1,2-Diacyl-sn-glycerol <=> ADP + Phosphatidate (R02240, EC 2.7.1.107). Catalysed by diacylglycerol kinase (ATP): B6G06_09395.
- ADP <=> ATP. ATP + NDP <=> ADP + Nucleoside triphosphate (R00331, EC 2.7.4.6). Catalysed by nucleoside-diphosphate kinase: B6G06_02520.
- L-Glutamate 5-semialdehyde <=> L-Glutamyl 5-phosphate. L-Glutamate 5-semialdehyde + Orthophosphate + NADP+ <=> L-Glutamyl 5-phosphate + NADPH + H+ (R03313, EC 1.2.1.41). Catalysed by glutamate-5-semialdehyde dehydrogenase: B6G06_03380.
- N-Acetyl-L-glutamate 5-semialdehyde <=> N-Acetyl-L-glutamate 5-phosphate. N-Acetyl-L-glutamate 5-semialdehyde + Orthophosphate + NADP+ <=> N-Acetyl-L-glutamate 5-phosphate + NADPH + H+ (R03443, EC 1.2.1.38). Catalysed by N-acetyl-gamma-glutamyl-phosphate reductase: B6G06_03565.
- sn-Glycerol 3-phosphate <=> Glycerone phosphate. sn-Glycerol 3-phosphate + NAD+ <=> Glycerone phosphate + NADH + H+ (R00842, EC 1.1.1.94). Catalysed by glycerol-3-phosphate dehydrogenase (NAD(P)+): B6G06_03205.
- sn-Glycerol 3-phosphate <=> Glycerone phosphate. sn-Glycerol 3-phosphate + NADP+ <=> Glycerone phosphate + NADPH + H+ (R00844, EC 1.1.1.94). Catalysed by glycerol-3-phosphate dehydrogenase (NAD(P)+): B6G06_03205.
- sn-Glycerol 3-phosphate <=> Glycerone phosphate. sn-Glycerol 3-phosphate + FAD <=> Glycerone phosphate + FADH2 (R00848, EC 1.1.5.3). Catalysed by glycerol-3-phosphate dehydrogenase: B6G06_01680.
- D-Ribulose 5-phosphate <=> D-Xylulose 5-phosphate (R01529, EC 5.1.3.1). Catalysed by ribulose-phosphate 3-epimerase: B6G06_04385.
- 2-Polyprenyl-6-methoxy-1,4-benzoquinone <=> 2-Polyprenyl-3-methyl-6-methoxy-1,4-benzoquinone. 2-Polyprenyl-6-methoxy-1,4-benzoquinone + S-Adenosyl-L-methionine <=> 2-Polyprenyl-3-methyl-6-methoxy-1,4-benzoquinone + S-Adenosyl-L-homocysteine (R08774). Catalysed by demethylmenaquinone methyltransferase / 2-methoxy-6-polyprenyl-1,4-benzoquinol methylase: B6G06_08035.
- D-Fructose 6-phosphate <=> D-Fructose 1,6-bisphosphate. ATP + D-Fructose 6-phosphate <=> ADP + D-Fructose 1,6-bisphosphate (R00756, EC 2.7.1.11). Catalysed by 6-phosphofructokinase 1: B6G06_02160.
- D-Fructose 1,6-bisphosphate <=> Glycerone phosphate + D-Glyceraldehyde 3-phosphate (R01068, EC 4.1.2.13). Catalysed by fructose-bisphosphate aldolase, class II: B6G06_08460.
- D-Glyceraldehyde 3-phosphate <=> Glycerone phosphate (R01015, EC 5.3.1.1). Catalysed by triosephosphate isomerase (TIM): B6G06_04700.
- D-Glyceraldehyde 3-phosphate <=> 3-Phospho-D-glyceroyl phosphate. D-Glyceraldehyde 3-phosphate + Orthophosphate + NAD+ <=> 3-Phospho-D-glyceroyl phosphate + NADH + H+ (R01061, EC 1.2.1.12). Catalysed by glyceraldehyde 3-phosphate dehydrogenase (phosphorylating): B6G06_04710.
- D-Glyceraldehyde 3-phosphate + D-Fructose 6-phosphate <=> D-Erythrose 4-phosphate + D-Xylulose 5-phosphate. D-Fructose 6-phosphate + D-Glyceraldehyde 3-phosphate <=> D-Erythrose 4-phosphate + D-Xylulose 5-phosphate (R01067, EC 2.2.1.1). Catalysed by transketolase: B6G06_01690.
- D-Glyceraldehyde 3-phosphate + Sedoheptulose 7-phosphate <=> D-Xylulose 5-phosphate + D-Ribose 5-phosphate. Sedoheptulose 7-phosphate + D-Glyceraldehyde 3-phosphate <=> D-Ribose 5-phosphate + D-Xylulose 5-phosphate (R01641, EC 2.2.1.1). Catalysed by transketolase: B6G06_01690.
- D-Ribose 5-phosphate <=> 5-Phospho-alpha-D-ribose 1-diphosphate. ATP + D-Ribose 5-phosphate <=> AMP + 5-Phospho-alpha-D-ribose 1-diphosphate (R01049, EC 2.7.6.1). Catalysed by ribose-phosphate pyrophosphokinase: B6G06_01155.
- D-Ribose 5-phosphate <=> D-Ribulose 5-phosphate (R01056, EC 5.3.1.6). Catalysed by ribose 5-phosphate isomerase B: B6G06_01695, B6G06_02240.
- D-Glyceraldehyde 3-phosphate + Sedoheptulose 7-phosphate <=> D-Erythrose 4-phosphate + D-Fructose 6-phosphate. Sedoheptulose 7-phosphate + D-Glyceraldehyde 3-phosphate <=> D-Erythrose 4-phosphate + D-Fructose 6-phosphate (R08575, EC 2.2.1.2). Catalysed by transaldolase: B6G06_06860.
- D-Fructose 6-phosphate <=> D-Fructose 1,6-bisphosphate. Diphosphate + D-Fructose 6-phosphate <=> Orthophosphate + D-Fructose 1,6-bisphosphate (R00764, EC 2.7.1.90). Catalysed by diphosphate-dependent phosphofructokinase: B6G06_05175.
- L-2-Aminoadipate <=> 2-Oxoadipate. L-2-Aminoadipate + 2-Oxoglutarate <=> 2-Oxoadipate + L-Glutamate (R01939, EC 2.6.1.39). Catalysed by 2-aminoadipate transaminase: B6G06_09940.
- 2-Oxoadipate <=> Glutaryl-CoA. 2-Oxoadipate + CoA + NAD+ <=> Glutaryl-CoA + CO2 + NADH + H+ (R01933, EC 1.2.1.-). Catalysed by dihydrolipoyl dehydrogenase: B6G06_03980.
- Indole <=> L-Tryptophan. L-Serine + Indole <=> L-Tryptophan + H2O (R00674, EC 4.2.1.20). Catalysed by tryptophan synthase alpha chain: B6G06_05475; tryptophan synthase beta chain: B6G06_05470.
- meso-2,6-Diaminoheptanedioate <=> L-2-Amino-6-oxoheptanedioate. meso-2,6-Diaminoheptanedioate + NADP+ + H2O <=> L-2-Amino-6-oxoheptanedioate + Ammonia + NADPH + H+ (R02755, EC 1.4.1.16). Catalysed by diaminopimelate dehydrogenase: B6G06_01355.
- L-Arginine <=> L-Citrulline. L-Arginine + H2O <=> L-Citrulline + Ammonia (R00552, EC 3.5.3.6). Catalysed by arginine deiminase: B6G06_08060, B6G06_08775.
- Propanoyl-CoA <=> (S)-Methylmalonyl-CoA. ATP + Propanoyl-CoA + HCO3- <=> ADP + Orthophosphate + (S)-Methylmalonyl-CoA (R01859, EC 6.4.1.3). Catalysed by propionyl-CoA carboxylase beta subunit: B6G06_04405; acetyl-CoA/propionyl-CoA/long-chain acyl-CoA carboxylase, biotin carboxylase, biotin carboxyl carrier protein: B6G06_04400.
- Prephenate <=> 3-(4-Hydroxyphenyl)pyruvate. Prephenate + NAD+ <=> 3-(4-Hydroxyphenyl)pyruvate + CO2 + NADH + H+ (R01728, EC 1.3.1.12). Catalysed by prephenate dehydrogenase: B6G06_04665.
- Isocitrate <=> Oxalosuccinate. Isocitrate + NADP+ <=> Oxalosuccinate + NADPH + H+ (R01899, EC 1.1.1.42). Catalysed by isocitrate dehydrogenase: B6G06_01945.
- Oxalosuccinate <=> 2-Oxoglutarate. Oxalosuccinate <=> 2-Oxoglutarate + CO2 (R00268, EC 1.1.1.42). Catalysed by isocitrate dehydrogenase: B6G06_01945.
- (S)-Malate <=> Fumarate. (S)-Malate <=> Fumarate + H2O (R01082, EC 4.2.1.2). Catalysed by fumarate hydratase, class II: B6G06_06150.
- D-Glucose 1-phosphate <=> alpha-D-Glucose 6-phosphate (R00959, EC 5.4.2.2). Catalysed by phosphoglucomutase: B6G06_00175.
- alpha-D-Glucose 6-phosphate <=> beta-D-Glucose 6-phosphate (R02739, EC 5.1.3.15, 5.3.1.9). Catalysed by glucose-6-phosphate 1-epimerase: B6G06_05005; glucose-6-phosphate isomerase: B6G06_04655.
- beta-D-Glucose 6-phosphate <=> D-Glucono-1,5-lactone 6-phosphate. beta-D-Glucose 6-phosphate + NADP+ <=> D-Glucono-1,5-lactone 6-phosphate + NADPH + H+ (R02736, EC 1.1.1.363, 1.1.1.49). Catalysed by glucose-6-phosphate 1-dehydrogenase: B6G06_04575.
- D-Glucono-1,5-lactone 6-phosphate <=> 6-Phospho-D-gluconate. D-Glucono-1,5-lactone 6-phosphate + H2O <=> 6-Phospho-D-gluconate (R02035, EC 3.1.1.31). Catalysed by 6-phosphogluconolactonase: B6G06_04585.
- 6-Phospho-D-gluconate <=> D-Ribulose 5-phosphate. 6-Phospho-D-gluconate + NADP+ <=> D-Ribulose 5-phosphate + CO2 + NADPH + H+ (R01528, EC 1.1.1.44). Catalysed by 6-phosphogluconate dehydrogenase: B6G06_04570.
- 6-Phospho-D-gluconate <=> D-Ribulose 5-phosphate. 6-Phospho-D-gluconate + NAD+ <=> D-Ribulose 5-phosphate + CO2 + NADH + H+ (R10221, EC 1.1.1.343). Catalysed by 6-phosphogluconate dehydrogenase: B6G06_04570.
- beta-D-Glucose 6-phosphate <=> D-Glucono-1,5-lactone 6-phosphate. beta-D-Glucose 6-phosphate + NAD+ <=> D-Glucono-1,5-lactone 6-phosphate + NADH + H+ (R10907, EC 1.1.1.363). Catalysed by glucose-6-phosphate 1-dehydrogenase: B6G06_04575.
- alpha-D-Glucose 6-phosphate <=> beta-D-Fructose 6-phosphate (R02740, EC 5.3.1.9). Catalysed by glucose-6-phosphate isomerase: B6G06_04655.
- alpha-D-Glucose 6-phosphate <=> D-Fructose 6-phosphate (R13199, EC 5.3.1.9). Catalysed by glucose-6-phosphate isomerase: B6G06_04655.
- D-Glucose 1-phosphate <=> D-Glucose 6-phosphate (R08639, EC 5.4.2.2). Catalysed by phosphoglucomutase: B6G06_00175.
- D-Glucose 6-phosphate <=> D-Glucose. ATP + D-Glucose <=> ADP + D-Glucose 6-phosphate (R00299, EC 2.7.1.2). Catalysed by glucokinase: B6G06_02810, B6G06_09815.
- D-Glucose 6-phosphate <=> D-Fructose 6-phosphate (R00771, EC 5.3.1.9). Catalysed by glucose-6-phosphate isomerase: B6G06_04655.
- 1D-myo-Inositol 3-phosphate <=> myo-Inositol. 1D-myo-Inositol 3-phosphate + H2O <=> myo-Inositol + Orthophosphate (R01187, EC 3.1.3.25). Catalysed by myo-inositol-1(or 4)-monophosphatase: B6G06_03690.
- myo-Inositol <=> 2,4,6/3,5-Pentahydroxycyclohexanone. myo-Inositol + NAD+ <=> 2,4,6/3,5-Pentahydroxycyclohexanone + NADH + H+ (R01183, EC 1.1.1.18). Catalysed by myo-inositol 2-dehydrogenase / D-chiro-inositol 1-dehydrogenase: B6G06_06105, B6G06_06820, B6G06_06865.
- Starch <=> D-Glucose 1-phosphate. Starch + Orthophosphate <=> Amylose + D-Glucose 1-phosphate (R02111, EC 2.4.1.1). Catalysed by glycogen phosphorylase: B6G06_06290; 4-alpha-glucanotransferase: B6G06_02200.
- Starch <=> Maltose + Dextrin. Starch <=> Dextrin + Maltose (R02112, EC 3.2.1.1, 3.2.1.133). Catalysed by cyclomaltodextrinase / maltogenic alpha-amylase / neopullulanase: B6G06_09430; maltose alpha-D-glucosyltransferase / alpha-amylase: B6G06_06275.
- Maltodextrin <=> Maltose. Maltodextrin + H2O <=> Maltose (R11262, EC 3.2.1.1, 3.2.1.133). Catalysed by cyclomaltodextrinase / maltogenic alpha-amylase / neopullulanase: B6G06_09430; maltose alpha-D-glucosyltransferase / alpha-amylase: B6G06_06275.
- L-Homoserine <=> O-Succinyl-L-homoserine. Succinyl-CoA + L-Homoserine <=> CoA + O-Succinyl-L-homoserine (R01777, EC 2.3.1.46). Catalysed by homoserine O-acetyltransferase/O-succinyltransferase: B6G06_01520.
- O-Succinyl-L-homoserine <=> Succinate + L-Cystathionine. O-Succinyl-L-homoserine + L-Cysteine <=> L-Cystathionine + Succinate (R03260, EC 2.5.1.48). Catalysed by cystathionine gamma-synthase: B6G06_00295.
- Succinate <=> Succinyl-CoA. ATP + Succinate + CoA <=> ADP + Orthophosphate + Succinyl-CoA (R00405, EC 6.2.1.5). Catalysed by succinyl-CoA synthetase alpha subunit: B6G06_02170; succinyl-CoA synthetase beta subunit: B6G06_02165.
- Succinate <=> Fumarate. Quinone + Succinate <=> Hydroquinone + Fumarate (R02164, EC 1.3.5.1). Catalysed by succinate dehydrogenase flavoprotein subunit: sdhA (B6G06_06995); succinate dehydrogenase iron-sulfur subunit: B6G06_06990.
- L-Threonine <=> 2-Oxobutanoate. L-Threonine <=> 2-Oxobutanoate + Ammonia (R00996, EC 4.3.1.19). Catalysed by threonine dehydratase: B6G06_01265.
- Fe-coproporphyrin III <=> Coproporphyrin III. Fe-coproporphyrin III + 2 H+ <=> Coproporphyrin III + Fe2+ (R11329, EC 4.99.1.9). Catalysed by protoporphyrin/coproporphyrin ferrochelatase: B6G06_05410, B6G06_09540.
- Aminofructose 6-phosphate <=> Iminoerythrose 4-phosphate. Aminofructose 6-phosphate + D-Ribose 5-phosphate <=> Iminoerythrose 4-phosphate + Sedoheptulose 7-phosphate (R06590, EC 2.2.1.1). Catalysed by transketolase: B6G06_01690.
- AMP <=> ADP. ATP + AMP <=> 2 ADP (R00127, EC 2.7.4.3). Catalysed by adenylate kinase: B6G06_07120.
- IMP <=> 1-(5'-Phosphoribosyl)-5-formamido-4-imidazolecarboxamide. IMP + H2O <=> 1-(5'-Phosphoribosyl)-5-formamido-4-imidazolecarboxamide (R01127, EC 3.5.4.10). Catalysed by phosphoribosylaminoimidazolecarboxamide formyltransferase / IMP cyclohydrolase: B6G06_06355.
- IMP <=> Xanthosine 5'-phosphate. IMP + NAD+ + H2O <=> Xanthosine 5'-phosphate + NADH + H+ (R01130, EC 1.1.1.205). Catalysed by IMP dehydrogenase: B6G06_06940, B6G06_06970.
- Xanthosine 5'-phosphate <=> Xanthine. Xanthosine 5'-phosphate + Diphosphate <=> Xanthine + 5-Phospho-alpha-D-ribose 1-diphosphate (R02142, EC 2.4.2.8). Catalysed by hypoxanthine phosphoribosyltransferase: B6G06_01550.
- Xanthosine <=> Xanthine. Xanthosine + Orthophosphate <=> Xanthine + alpha-D-Ribose 1-phosphate (R02297, EC 2.4.2.1). Catalysed by purine-nucleoside phosphorylase: B6G06_00570.
- L-Asparagine <=> L-Aspartate. L-Asparagine + H2O <=> L-Aspartate + Ammonia (R00485, EC 3.5.1.1). Catalysed by L-asparaginase: B6G06_08750.
- Sulfate <=> Adenylyl sulfate. ATP + Sulfate <=> Diphosphate + Adenylyl sulfate (R00529, EC 2.7.7.4). Catalysed by sulfate adenylyltransferase subunit 1: B6G06_02445; sulfate adenylyltransferase subunit 2: B6G06_02450.
- (S)-Lactate <=> Pyruvate. (S)-Lactate + NAD+ <=> Pyruvate + NADH + H+ (R00703, EC 1.1.1.27). Catalysed by L-lactate dehydrogenase: B6G06_03150.
- 5-Phosphoribosylamine <=> 5-Phospho-alpha-D-ribose 1-diphosphate. 5-Phosphoribosylamine + Diphosphate + L-Glutamate <=> L-Glutamine + 5-Phospho-alpha-D-ribose 1-diphosphate + H2O (R01072, EC 2.4.2.14). Catalysed by amidophosphoribosyltransferase: B6G06_08320.
- L-Leucine <=> 4-Methyl-2-oxopentanoate. L-Leucine + 2-Oxoglutarate <=> 4-Methyl-2-oxopentanoate + L-Glutamate (R01090, EC 2.6.1.42). Catalysed by branched-chain amino acid aminotransferase: B6G06_02625.
- alpha-D-Glucose <=> beta-D-Glucose (R01602, EC 5.1.3.3). Catalysed by aldose 1-epimerase: B6G06_01830.
- beta-D-Glucose <=> beta-D-Glucose 6-phosphate. ATP + beta-D-Glucose <=> ADP + beta-D-Glucose 6-phosphate (R01600, EC 2.7.1.2). Catalysed by glucokinase: B6G06_02810, B6G06_09815.
- beta-D-Glucose <=> beta-D-Glucose 6-phosphate. Polyphosphate + beta-D-Glucose <=> Polyphosphate + beta-D-Glucose 6-phosphate (R02187, EC 2.7.1.63). Catalysed by polyphosphate glucokinase: B6G06_07075.
- Apo-[acyl-carrier protein] <=> Acyl-carrier protein. CoA + Apo-[acyl-carrier protein] <=> Adenosine 3',5'-bisphosphate + Acyl-carrier protein (R01625, EC 2.7.8.7). Catalysed by holo-[acyl-carrier protein] synthase: B6G06_04420.
- alpha-D-Glucose <=> alpha-D-Glucose 6-phosphate. ATP + alpha-D-Glucose <=> ADP + alpha-D-Glucose 6-phosphate (R01786, EC 2.7.1.2). Catalysed by glucokinase: B6G06_02810, B6G06_09815.
- alpha-D-Glucose <=> alpha-D-Glucose 6-phosphate. Polyphosphate + alpha-D-Glucose <=> Polyphosphate + alpha-D-Glucose 6-phosphate (R02189, EC 2.7.1.63). Catalysed by polyphosphate glucokinase: B6G06_07075.
- N-Acetylornithine <=> N-Acetyl-L-glutamate 5-semialdehyde. N-Acetylornithine + 2-Oxoglutarate <=> N-Acetyl-L-glutamate 5-semialdehyde + L-Glutamate (R02283, EC 2.6.1.11). Catalysed by acetylornithine/N-succinyldiaminopimelate aminotransferase: argD (B6G06_03580).
- Prunasin <=> Mandelonitrile. Prunasin + H2O <=> Mandelonitrile + D-Glucose (R02558, EC 3.2.1.21). Catalysed by beta-glucosidase: B6G06_05780.
- Prunasin <=> Amygdalin. Prunasin + D-Glucose <=> Amygdalin + H2O (R02985, EC 3.2.1.21). Catalysed by beta-glucosidase: B6G06_05780.
- 5-Phosphoribosylamine <=> 5'-Phosphoribosylglycinamide. ATP + 5-Phosphoribosylamine + Glycine <=> ADP + Orthophosphate + 5'-Phosphoribosylglycinamide (R04144, EC 6.3.4.13). Catalysed by phosphoribosylamine---glycine ligase: B6G06_08415.
- 5'-Phosphoribosylglycinamide <=> 5'-Phosphoribosyl-N-formylglycinamide. 10-Formyltetrahydrofolate + 5'-Phosphoribosylglycinamide <=> Tetrahydrofolate + 5'-Phosphoribosyl-N-formylglycinamide (R04325, EC 2.1.2.2). Catalysed by phosphoribosylglycinamide formyltransferase 1: B6G06_02175.
- 5'-Phosphoribosyl-N-formylglycinamide <=> 2-(Formamido)-N1-(5'-phosphoribosyl)acetamidine. ATP + 5'-Phosphoribosyl-N-formylglycinamide + L-Glutamine + H2O <=> ADP + Orthophosphate + 2-(Formamido)-N1-(5'-phosphoribosyl)acetamidine + L-Glutamate (R04463, EC 6.3.5.3). Catalysed by phosphoribosylformylglycinamidine synthase subunit PurS: B6G06_08395; phosphoribosylformylglycinamidine synthase subunit PurQ / glutaminase: B6G06_08390; phosphoribosylformylglycinamidine synthase subunit PurL: B6G06_08380.
- 2-(Formamido)-N1-(5'-phosphoribosyl)acetamidine <=> Aminoimidazole ribotide. ATP + 2-(Formamido)-N1-(5'-phosphoribosyl)acetamidine <=> ADP + Orthophosphate + Aminoimidazole ribotide (R04208, EC 6.3.3.1). Catalysed by phosphoribosylformylglycinamidine cyclo-ligase: B6G06_08315.
- Aminoimidazole ribotide <=> 5-Carboxyamino-1-(5-phospho-D-ribosyl)imidazole. ATP + Aminoimidazole ribotide + HCO3- <=> ADP + Orthophosphate + 5-Carboxyamino-1-(5-phospho-D-ribosyl)imidazole (R07404, EC 6.3.4.18). Catalysed by 5-(carboxyamino)imidazole ribonucleotide synthase: B6G06_07835.
- 5-Carboxyamino-1-(5-phospho-D-ribosyl)imidazole <=> 1-(5-Phospho-D-ribosyl)-5-amino-4-imidazolecarboxylate (R07405, EC 5.4.99.18). Catalysed by 5-(carboxyamino)imidazole ribonucleotide mutase: B6G06_07830.
- 1-(5-Phospho-D-ribosyl)-5-amino-4-imidazolecarboxylate <=> 1-(5'-Phosphoribosyl)-5-amino-4-(N-succinocarboxamide)-imidazole. ATP + 1-(5-Phospho-D-ribosyl)-5-amino-4-imidazolecarboxylate + L-Aspartate <=> ADP + Orthophosphate + 1-(5'-Phosphoribosyl)-5-amino-4-(N-succinocarboxamide)-imidazole (R04591, EC 6.3.2.6). Catalysed by phosphoribosylaminoimidazole-succinocarboxamide synthase: B6G06_08410.
- 1-(5'-Phosphoribosyl)-5-amino-4-(N-succinocarboxamide)-imidazole <=> 1-(5'-Phosphoribosyl)-5-amino-4-imidazolecarboxamide. 1-(5'-Phosphoribosyl)-5-amino-4-(N-succinocarboxamide)-imidazole <=> Fumarate + 1-(5'-Phosphoribosyl)-5-amino-4-imidazolecarboxamide (R04559, EC 4.3.2.2). Catalysed by adenylosuccinate lyase: B6G06_00140.
- 1-(5'-Phosphoribosyl)-5-amino-4-imidazolecarboxamide <=> 1-(5'-Phosphoribosyl)-5-formamido-4-imidazolecarboxamide. 10-Formyltetrahydrofolate + 1-(5'-Phosphoribosyl)-5-amino-4-imidazolecarboxamide <=> Tetrahydrofolate + 1-(5'-Phosphoribosyl)-5-formamido-4-imidazolecarboxamide (R04560, EC 2.1.2.3). Catalysed by phosphoribosylaminoimidazolecarboxamide formyltransferase / IMP cyclohydrolase: B6G06_06355.
- 2-Octaprenyl-6-methoxy-1,4-benzoquinone <=> 2-Octaprenyl-3-methyl-6-methoxy-1,4-benzoquinone. 2-Octaprenyl-6-methoxy-1,4-benzoquinone + S-Adenosyl-L-methionine <=> 2-Octaprenyl-3-methyl-6-methoxy-1,4-benzoquinone + S-Adenosyl-L-homocysteine (R04990). Catalysed by demethylmenaquinone methyltransferase / 2-methoxy-6-polyprenyl-1,4-benzoquinol methylase: B6G06_08035.
- Very-long-chain acyl-CoA <=> Very-long-chain alpha-carboxyacyl-CoA. ATP + Very-long-chain acyl-CoA + HCO3- <=> ADP + Orthophosphate + Very-long-chain alpha-carboxyacyl-CoA (R13256, EC 6.4.1.-). Catalysed by acetyl-CoA/propionyl-CoA/long-chain acyl-CoA carboxylase, biotin carboxylase, biotin carboxyl carrier protein: B6G06_04400.
- Links Very-long-chain acyl-[acyl-carrier protein] and Very-long-chain trans-2-enoyl-[acyl-carrier protein]. Very-long-chain acyl-[acyl-carrier protein] + NAD+ <=> Very-long-chain trans-2-enoyl-[acyl-carrier protein] + NADH + H+ (R13265, EC 1.3.1.118). Catalysed by meromycolic acid enoyl-[acyl-carrier protein] reductase: B6G06_05275.
- Links Sinigrin and Sinigrin-6-phosphate. Sinigrin + Protein N(pi)-phospho-L-histidine <=> Sinigrin-6-phosphate + Protein histidine (R13791, EC 2.7.1.-). Catalysed by beta-glucoside PTS system EIICBA component: B6G06_04745, B6G06_05220.
- UDP-glucose <=> D-Glucose 1-phosphate. UTP + D-Glucose 1-phosphate <=> Diphosphate + UDP-glucose (R00289, EC 2.7.7.9). Catalysed by UTP--glucose-1-phosphate uridylyltransferase: B6G06_04780.
- D-Fructose <=> D-Fructose 6-phosphate. ATP + D-Fructose <=> ADP + D-Fructose 6-phosphate (R00760, EC 2.7.1.4). Catalysed by fructokinase: B6G06_01315.
- Sucrose <=> D-Fructose. Sucrose + H2O <=> D-Fructose + D-Glucose (R00801, EC 3.2.1.20, 3.2.1.26). Catalysed by alpha-glucosidase: B6G06_09690; beta-fructofuranosidase: B6G06_02580.
- Enzyme N6-(dihydrolipoyl)lysine + NAD+ <=> Enzyme N6-(lipoyl)lysine + NADH + H+ (R07618, EC 1.8.1.4). Catalysed by dihydrolipoyl dehydrogenase: B6G06_03980.
- Long-chain acyl-[acyl-carrier protein] + NAD+ <=> Long-chain trans-2-enoyl-[acyl-carrier protein] + NADH + H+ (R13261, EC 1.3.1.118). Catalysed by meromycolic acid enoyl-[acyl-carrier protein] reductase: B6G06_05275.
- Sinigrin-6-phosphate + H2O <=> Allyl isothiocyanate + Sulfate + D-Glucose 6-phosphate (R13792, EC 3.2.1.86). Catalysed by 6-phospho-beta-glucosidase: B6G06_04740.

## Other genes on the map
- B6G06_08115: pyruvate, phosphate dikinase [K01006; EC 2.7.9.1]

## Modules complete in this genome
- Valine/isoleucine biosynthesis, pyruvate => valine / 2-oxobutanoate => isoleucine (M00019)
- Cysteine biosynthesis, serine => cysteine (M00021)
- Tryptophan biosynthesis, chorismate => tryptophan (M00023)
- Riboflavin biosynthesis, plants and bacteria, GTP => riboflavin/FMN/FAD (M00125)
- Histidine biosynthesis, PRPP => histidine (M00026)
- Threonine biosynthesis, aspartate => homoserine => threonine (M00018)
- Leucine biosynthesis, 2-oxoisovalerate => 2-oxoisocaproate (M00432)
- dTDP-L-Rha biosynthesis, Glc-1P => dTDP-L-Rha (M00793)

## Related pathways
- Glycolysis / Gluconeogenesis; Citrate cycle (TCA cycle); Pentose phosphate pathway; Ascorbate and aldarate metabolism; Mycolic acid biosynthesis; Ubiquinone and other terpenoid-quinone biosynthesis; Arginine biosynthesis; Purine metabolism; Alanine, aspartate and glutamate metabolism; Glycine, serine and threonine metabolism; Monobactam biosynthesis; Cysteine and methionine metabolism; Valine, leucine and isoleucine degradation; Valine, leucine and isoleucine biosynthesis; Lysine biosynthesis; Carbapenem biosynthesis; Histidine metabolism; Phenylalanine, tyrosine and tryptophan biosynthesis; Novobiocin biosynthesis; Cyanoamino acid metabolism; Starch and sucrose metabolism; Streptomycin biosynthesis; Polyketide sugar unit biosynthesis; Acarbose and validamycin biosynthesis; Glycerophospholipid metabolism; Glyoxylate and dicarboxylate metabolism; Butanoate metabolism; Riboflavin metabolism; Pantothenate and CoA biosynthesis; Porphyrin metabolism; Terpenoid backbone biosynthesis; Biosynthesis of various plant secondary metabolites
